lane122s000605_bin.3.p (franciscozorrilla/soil_auxo): Methionine Metabolism
Organism: an organism or community that the file does not name
17 reactions and 9 genes.
The model file names no subsystems; reactions are grouped by the subsystem or pathway that their identifiers have in BiGG, VMH, KEGG or MetaCyc, so a group may be only a fragment of its pathway.

1. Homoserine O trans acetylase, EC 2.3.1.31
   Acetyl-CoA + L-Homoserine → O Acetyl L homoserine + CoA  (cytosol)
   Genes: NODE_1066_length_2205_cov_1_851504_2 or NODE_122_length_6087_cov_1_908819_6
   Rhea 13701, 13702; KEGG R01776; MetaNetX MNXR100736

2. O acetylhomoserine  thiol  lyase, EC 2.5.1.49
   O Acetyl L homoserine + Hydrogen sulfide → Acetate + H+ + L-Homocysteine  (cytosol)
   Genes: NODE_122_length_6087_cov_1_908819_6 or NODE_12_length_11415_cov_1_517640_4
   Rhea 27822, 27823; KEGG R01287; MetaNetX MNXR95631

3. Metb1 (rev), EC 2.5.1.48
   O Acetyl L homoserine + L-Cysteine ⇌ Acetate + L-Cystathionine + H+  (cytosol)
   Genes: NODE_12_length_11415_cov_1_517640_4
   Rhea 30931, 30932; KEGG R03217; MetaNetX MNXR95637

4. Cystathionine g lyase, EC 4.4.1.1
   L-Cystathionine + H2O → 2-Oxobutanoate + L-Cysteine + Ammonium  (cytosol)
   Genes: NODE_12_length_11415_cov_1_517640_4
   Rhea 14005, 14006; KEGG R01001; MetaNetX MNXR97012

5. O-succinylhomoserine lyase (L-cysteine), EC 2.5.1.48
   L-Cysteine + O-Succinyl-L-homoserine → L-Cystathionine + H+ + Succinate  (cytosol)
   Genes: NODE_122_length_6087_cov_1_908819_6 or NODE_12_length_11415_cov_1_517640_4
   Rhea 20397, 20398; KEGG R03260; MetaNetX MNXR104380

6. O-succinylhomoserine lyase (H2S), EC 2.5.1.-, 2.5.1.48
   Hydrogen sulfide + O-Succinyl-L-homoserine ⇌ H+ + L-Homocysteine + Succinate  (cytosol)
   Genes: NODE_122_length_6087_cov_1_908819_6 or NODE_12_length_11415_cov_1_517640_4
   Rhea 27826, 27827; KEGG R01288; MetaNetX MNXR104382

7. Adenosylhomocysteinase, EC 3.3.1.1
   S-Adenosyl-L-homocysteine + H2O ⇌ Adenosine + L-Homocysteine  (cytosol)
   Genes: NODE_1067_length_2205_cov_1_091635_3
   Rhea 21708, 21709; KEGG R00192; MetaNetX MNXR95492

8. Methionine synthase, EC 2.1.1.13
   5-Methyltetrahydrofolate + L-Homocysteine → H+ + L-Methionine + 5,6,7,8-Tetrahydrofolate  (cytosol)
   Genes: NODE_1645_length_1567_cov_1_878523_2 or NODE_34_length_8752_cov_2_149049_9
   Rhea 11172, 11173; KEGG R00946; MetaNetX MNXR101481

9. Methionine adenosyltransferase, EC 2.5.1.6
   ATP + H2O + L-Methionine → S-Adenosyl-L-methionine + Phosphate + Diphosphate  (cytosol)
   Genes: NODE_462_length_3701_cov_1_987307_2
   Rhea 21080, 21081; KEGG R00177; MetaNetX MNXR101407

10. Cytosine 5 methyltransferase, EC 2.1.1.37
   S-Adenosyl-L-methionine + Cytosine ⇌ 5-Methylcytosine + S-Adenosyl-L-homocysteine + H+  (cytosol)
   MetaNetX MNXR97062

11. Methionine g lyase, EC 4.4.1.11
   H2O + L-Methionine → 2-Oxobutanoate + Methanethiol + Ammonium  (cytosol)
   Genes: NODE_12_length_11415_cov_1_517640_4
   Rhea 23800, 23801; KEGG R00654; MetaNetX MNXR101474

12. Methionine oxidation (spontaneous)
   Hydrogen peroxide + L-Methionine → H2O + L-Methionine Sulfoxide  (cytosol)
   Genes: none (spontaneous)
   MetaNetX MNXR101479

13. L-methionine-S-oxide reductase, EC 1.8.4.13, 1.8.4.14
   L-Methionine Sulfoxide + Reduced thioredoxin → H2O + L-Methionine + Oxidized thioredoxin  (cytosol)
   Genes: NODE_918_length_2403_cov_0_720120_4
   KEGG R02025; MetaNetX MNXR101484

14. Methionine oxidation 2 (spontaneous)
   Hydrogen peroxide + L-Methionine → H2O + L-methionine-R-sulfoxide  (cytosol)
   Genes: none (spontaneous)
   MetaNetX MNXR138590

15. L-methionine-R-sulfoxide reductase, EC 1.8.4.14
   L-methionine-R-sulfoxide + Reduced thioredoxin → H2O + L-Methionine + Oxidized thioredoxin  (cytosol)
   Genes: NODE_1456_length_1782_cov_1_341349_2 or NODE_918_length_2403_cov_0_720120_4 or (NODE_1456_length_1782_cov_1_341349_2 and NODE_918_length_2403_cov_0_720120_4)
   KEGG R07608; MetaNetX MNXR138594

16. 5 methyltetrahydropteroyltriglutamate homocysteine S methyltransferase, EC 2.1.1.14
   L-Homocysteine + 5 Methyltetrahydropteroyltri L glutamate C25H36N8O12 → Tetrahydropteroyltri L glutamate C24H34N8O12 + L-Methionine  (cytosol)
   Genes: NODE_34_length_8752_cov_2_149049_9
   Rhea 21196, 21197; KEGG R04405; MetaNetX MNXR101555

17. O succinylhomoserine lyase  elimination   reversible, EC 2.5.1.48, 4.2.99.9
   H2O + O-Succinyl-L-homoserine → 2-Oxobutanoate + H+ + Ammonium + Succinate  (cytosol)
   Genes: NODE_12_length_11415_cov_1_517640_4
   KEGG R00999; MetaNetX MNXR104384

Genes: NODE_1067_length_2205_cov_1_091635_3, NODE_122_length_6087_cov_1_908819_6, NODE_12_length_11415_cov_1_517640_4, NODE_1066_length_2205_cov_1_851504_2, NODE_462_length_3701_cov_1_987307_2, NODE_1645_length_1567_cov_1_878523_2, NODE_34_length_8752_cov_2_149049_9, NODE_918_length_2403_cov_0_720120_4, NODE_1456_length_1782_cov_1_341349_2